1951596.0 (lanl/friendlyNets): Pantothenate and CoA biosynthesis
Organism: Clostridiales bacterium UBA643
13 reactions and 10 genes.
The model file names no subsystems; reactions are grouped by the subsystem or pathway that their identifiers have in BiGG, VMH, KEGG or MetaCyc, so a group may be only a fragment of its pathway.

- PAN + ATP -> ADP + H+ + 4-phosphopantothenate in the cytosol. ATP:pantothenate 4'-phosphotransferase (EC 2.7.1.33), encoded by NLM07416.1.
- CTP + L-Cysteine + 4-phosphopantothenate -> (R)-4'-Phosphopantothenoyl-L-cysteine + PPi + CMP + 2 H+ in the cytosol. (R)-4'-Phosphopantothenate:L-cysteine ligase (EC 6.3.2.5), encoded by NLM07417.1.
- H+ + (R)-4'-Phosphopantothenoyl-L-cysteine -> CO2 + Phosphopantetheine in the cytosol. N-[(R)-4'-Phosphopantothenoyl]-L-cysteine carboxy-lyase (EC 4.1.1.36), encoded by NLM07417.1.
- Phosphopantetheine + ATP -> PPi + Dephospho-CoA in the cytosol. ATP:pantetheine-4'-phosphate adenylyltransferase (EC 2.7.7.3), encoded by NLM07813.1.
- Dephospho-CoA + ATP -> ADP + CoA + H+ in the cytosol. ATP:dephospho-CoA 3'-phosphotransferase (EC 2.7.1.24), encoded by NLM07953.1.
- ATP + L-Cysteine + 4-phosphopantothenate -> PPi + AMP + 2 H+ + (R)-4'-Phosphopantothenoyl-L-cysteine in the cytosol. (R)-4'-Phosphopantothenate:L-cysteine ligase (EC 6.3.2.5, 6.3.2.51), encoded by NLM07417.1.
- N-Pantothenoylcysteine + ATP -> ADP + H+ + (R)-4'-Phosphopantothenoyl-L-cysteine in the cytosol. ATP:pantothenate 4'-phosphotransferase (EC 2.7.1.33), encoded by NLM07416.1.
- Pantoate + NADP <-> 2-Dehydropantoate + NADPH + H+ in the cytosol. (R)-Pantoate:NADP+ 2-oxidoreductase (EC 1.1.1.169), encoded by NLM08556.1 or NLM08967.1 or NLM07577.1.
- H2O + 3-Methyl-2-oxobutanoate + 5-10-Methylenetetrahydrofolate <-> Tetrahydrofolate + 2-Dehydropantoate in the cytosol. 5,10-Methylenetetrahydrofolate:3-methyl-2-oxobutanoate hydroxymethyltransferase (EC 2.1.2.11), encoded by NLM08968.1.
- Pantetheine + ATP -> ADP + H+ + Phosphopantetheine in the cytosol. ATP:pantothenate 4'-phosphotransferase (EC 2.7.1.33, 2.7.1.34), encoded by NLM07416.1.
- ALCTT + NADPH + H+ <-> NADP + 2,3-Dihydroxy-isovalerate in the cytosol. 2,3-Dihydroxy-3-methylbutanoate:NADP+ oxidoreductase (isomerizing) (EC 1.1.1.86), encoded by NLM07322.1.
- 2,3-Dihydroxy-isovalerate -> 3-Methyl-2-oxobutanoate + H2O in the cytosol. 2,3-Dihydroxy-3-methylbutanoate hydro-lyase (EC 4.2.1.9), encoded by NLM07323.1.
- CoA + apo-ACP -> Adenosine 3-5-bisphosphate + ACP in the cytosol. CoA:apo-[acyl-carrier-protein] pantetheinephosphotransferase (EC 2.7.8.-, 2.7.8.7), no gene assigned.